One subsystem of zeta_proteobacterium_SCGC_AB-137-I08_SEED_model (sandialabs/RetSynth), a genome-scale metabolic model of an organism or community that the file does not name: 8 reactions and 4 genes.
The model file names no subsystems; reactions are grouped by the subsystem or pathway that their identifiers have in BiGG, VMH, KEGG or MetaCyc, so a group may be only a fragment of its pathway.

1. GTP 7,8-8,9-dihydrolase, EC 3.5.4.16
   H2O + GTP => Formamidopyrimidine nucleoside triphosphate  (cytosol_0)
   Genes: kb|g.29778.CDS.1460

2. Formamidopyrimidine nucleoside triphosphate 7,8-8,9-dihydrolase, EC 3.5.4.16
   H2O + Formamidopyrimidine nucleoside triphosphate <=> H+ + 2,5-Diaminopyrimidine nucleoside triphosphate + Formate  (cytosol_0)
   Genes: kb|g.29778.CDS.1460

3. GTP 7,8-8,9-dihydrolase, EC 6.-.-.-
   2,5-Diaminopyrimidine nucleoside triphosphate <=> 2,5-Diamino-6-(5'-triphosphoryl-3',4'-trihydroxy-2'-oxopentyl)- amino-4-oxopyrimidine  (cytosol_0)
   Genes: kb|g.29778.CDS.1460

4. 2-Amino-4-hydroxy-6-(erythro-1,2,3-trihydroxypropyl), EC 3.5.4.16
   2,5-Diamino-6-(5'-triphosphoryl-3',4'-trihydroxy-2'-oxopentyl)- amino-4-oxopyrimidine => H2O + 7,8-Dihydroneopterin 3'-triphosphate  (cytosol_0)
   Genes: kb|g.29778.CDS.1460

5. 2-Amino-4-hydroxy-6-(D-erythro-1,2,3-trihydroxypropyl)-7,8-, EC 4.1.2.25
   Dihydroneopterin <=> 6-hydroxymethyl dihydropterin + Glycolaldehyde  (cytosol_0)
   Genes: kb|g.29778.CDS.744

6. 2-Amino-4-hydroxy-6-hydroxymethyl-7,8-dihydropteridine:4-, EC 2.5.1.15
   6-hydroxymethyl dihydropterin + ABEE <=> Dihydropteroate + H2O  (cytosol_0)
   Genes: kb|g.29778.CDS.1173

7. ATP:2-amino-4-hydroxy-6-hydroxymethyl-7,8-dihydropteridine, EC 2.7.6.3
   6-hydroxymethyl dihydropterin + ATP <=> AMP + 2-Amino-4-hydroxy-6-hydroxymethyl-7-8-dihydropteridinediphosphate  (cytosol_0)
   Genes: kb|g.29778.CDS.444

8. 2-Amino-4-hydroxy-6-hydroxymethyl-7,8-dihydropteridine-, EC 2.5.1.15
   2-Amino-4-hydroxy-6-hydroxymethyl-7-8-dihydropteridinediphosphate + ABEE => Dihydropteroate + PPi  (cytosol_0)
   Genes: kb|g.29778.CDS.1173

Subsystem: Folate biosynthesis